One subsystem of GCA_002925905.1 (dienerlab/2026_strain_course), a genome-scale metabolic model of an organism or community that the file does not name: 4 reactions and 2 genes.

1. alpha-ribazole 5-phosphate phosphatase, EC 3.1.3.73
   H2O + alpha-Ribazole 5'-phosphate -> Phosphate + alpha-Ribazole  (cytosol)
   Genes: PRDB01000008_1_97

2. Adenosylcobalamin 5'-phosphate synthase, EC 2.7.8.26
   alpha-Ribazole + Adenosylcobinamide-GDP <-> H+ + GMP + Calomide  (cytosol)
   Genes: PRDB01000002_1_544

3. adenosylcobinamide-GDP ribazoletransferase, EC 2.7.8.26
   Adenosylcobinamide-GDP + N1-(5-Phospho-alpha-D-ribosyl)-5-hydroxybenzimidazole -> H+ + GMP + Coalpha-[alpha-(5-hydroxybenzimidazolyl)]-Cobeta-adenosylcobamide 5'-phosphate  (cytosol)
   Genes: PRDB01000002_1_544

4. adenosylcobalamin/?-ribazole phosphatase, EC 3.1.3.73
   H2O + Coalpha-[alpha-(5-hydroxybenzimidazolyl)]-Cobeta-adenosylcobamide 5'-phosphate -> Phosphate + Coalpha-[alpha-(5-hydroxybenzimidazolyl)]-Cobeta-adenosylcobamide  (cytosol)
   Genes: PRDB01000008_1_97

Subsystem: 4-methylphenyl adenosylcobamide biosynthesis from adenosylcobinamide-GDP